One subsystem of AGORA2 Enterococcus faecium UAA825, a genome-scale metabolic model of Enterococcus faecium UAA825, version 2.01: 12 reactions and 13 genes.

1. 5-deoxyadenosine nuclosidase
   5-Deoxyadenosine + H2O => 5-deoxyribose + Adenine  (cytosol)

2. Arginine deiminase, EC 3.5.3.6
   L-arginine + H2O => L-citrulline + Ammonium  (cytosol)
   Genes: SKM_RS13625

3. Carbamate kinase, EC 2.7.2.2
   ATP + CO2 + Ammonium <=> ADP + Carbamoyl phosphate + 2 H+  (cytosol)
   Genes: SKM_RS13615

4. L-Erythro-4-Hydroxyglutamate:2-Oxoglutarate Aminotransferase, EC 2.6.1.1
   2-Oxoglutarate + erythro-4-hydroxy-L-glutamate(1-) => 4-hydroxy-2-oxoglutarate(2-) + L-glutamate  (cytosol)
   Genes: SKM_RS15280 or SKM_RS14495 or SKM_RS05805

5. 2-dehydro-3-deoxy-phosphogluconate aldolase, EC 4.1.2.14
   4-hydroxy-2-oxoglutarate(2-) <=> glyoxylate + Pyruvate  (cytosol)
   Genes: (SKM_RS10555 or SKM_RS04225) and SKM_RS04225

6. glutamate 5-kinase, EC 2.7.2.11
   ATP + L-glutamate => ADP + L-Glutamate 5-phosphate  (cytosol)
   Genes: 1157464.3.1049.peg

7. Glutamate-5-semialdehyde dehydrogenase, reversible, EC 1.2.1.41
   L-Glutamate 5-phosphate + H+ + NADPH <=> L-Glutamate 5-semialdehyde + NADP+ + phosphate  (cytosol)
   Genes: 1157464.3.1048.peg

8. ornithine transacetylase, EC 2.3.1.35
   N(2)-acetyl-L-ornithine + L-glutamate <=> N-acetyl-L-glutamate(2-) + Ornithine  (cytosol)
   Genes: 1157464.3.2462_17.peg

9. ornithine cyclodeaminase, EC 4.3.1.12
   Ornithine => Ammonium + L-proline  (cytosol)
   Genes: 1157464.3.2481.peg

10. L-ProlineNADP+ 5-oxidoreductase, EC 1.5.1.2
   NADP+ + L-proline <=> 1-Pyrroline-5-carboxylate + 2 H+ + NADPH  (cytosol)
   Genes: SKM_RS08425

11. L-ProlineNAD+ 5-Oxidoreductase, EC 1.5.1.2, 1.5.99.8
   NAD+ + L-proline => 1-Pyrroline-5-carboxylate + 2 H+ + NADH  (cytosol)
   Genes: SKM_RS08425

12. methylthioadenosine nucleosidase, EC 3.2.2.16
   5-Methylthioadenosine + H2O => 5-Methylthio-D-ribose + Adenine  (cytosol)
   Genes: SKM_RS05745 and SKM_RS05745

Genes: SKM_RS13625, SKM_RS13615, SKM_RS10555, SKM_RS04225, SKM_RS15280, SKM_RS14495, SKM_RS05805, 1157464.3.1048.peg, 1157464.3.1049.peg, SKM_RS05745, 1157464.3.2481.peg, 1157464.3.2462_17.peg, SKM_RS08425

Subsystem: Arginine and proline metabolism